Path2Models BMID000000142238: Glucosinolate biosynthesis
Organism: Chlamydia psittaci 08DC60
3 reactions and 1 gene.
The model assigns no subsystems; reactions are grouped by the KEGG pathway of their KEGG reaction, so a group may be only a fragment of its pathway. Arrows are two-way because the pipeline did not curate directions.

1. L-Leucine:2-oxoglutarate aminotransferase, EC 2.6.1.42, 2.6.1.6, 2.6.1.67
   4-methyl-2-oxopentanoate + L-glutamate ⇌ L-leucine zwitterion + 2-oxoglutarate  (intracellular)
   Genes: CPS0D_0912

2. L-Valine:2-oxoglutarate aminotransferase, EC 2.6.1.42, 2.6.1.6
   3-methyl-2-oxobutanoate + L-glutamate ⇌ L-valine zwitterion + 2-oxoglutarate  (intracellular)
   Genes: CPS0D_0912

3. L-Isoleucine:2-oxoglutarate aminotransferase, EC 2.6.1.42, 2.6.1.67
   2-oxoglutarate + L-isoleucine zwitterion ⇌ (S)-3-methyl-2-oxovalerate + L-glutamate  (intracellular)
   Genes: CPS0D_0912